Gut microbiome atlas model msp_0519: Lysine biosynthesis
Organism: Prevotella sp. CAG:924 (metagenomic species pangenome msp_0519)
14 reactions.
The model file names no subsystems; reactions are grouped by the subsystem or pathway that their identifiers have in BiGG, VMH, KEGG or MetaCyc, so a group may be only a fragment of its pathway.

reaction | equation | compartment | EC | gene rule | PMID
rxn01423: L-2-Aminoadipate:2-oxoglutarate aminotransferase | 2-Oxoglutarate + L-2-Aminoadipate ⇌ L-Glutamate + 2-Oxoadipate | cytosol | 2.6.1.39 | - | -
rxn03086: Acetyl-L,L-diaminopimelate aminotransferase | 2-Oxoglutarate + N-acetyl-LL-2,6-diaminopimelate ⇌ L-Glutamate + L-2-Acetamido-6-oxopimelate | cytosol | 2.6.1.- | - | -
rxn03087: N-Succinyl-L-2,6-diaminoheptanedioate:2-ocoglytarate | 2-Oxoglutarate + N-Succinyl-L-2,6-diaminopimelate ⇌ L-Glutamate + N-Succinyl-L-2-amino-6-oxopimelate | cytosol | 2.6.1.17 | - | -
rxn03030: Acetyl-CoA:L-2,3,4,5-tetrahydrodipicolinate N2-acetyltransferase | H2O + Acetyl-CoA + tetrahydrodipicolinate ⇌ CoA + L-2-Acetamido-6-oxopimelate | cytosol | 2.3.1.89 | - | -
rxn01972: N6-Acetyl-LL-2,6-diaminoheptanedioate amidohydrolase | H2O + N-acetyl-LL-2,6-diaminopimelate → Acetate + LL-2,6-Diaminopimelate | cytosol | 3.5.1.47 | - | -
rxn01974: LL-2,6-Diaminoheptanedioate 2-epimerase | LL-2,6-Diaminopimelate ⇌ meso-2,6-Diaminopimelate | cytosol | 5.1.1.7 | - | -
rxn00313: meso-2,6-Diaminoheptanedioate carboxy-lyase | H+ + meso-2,6-Diaminopimelate → CO2 + L-Lysine | cytosol | 4.1.1.20 | - | -
rxn00510: N6-(L-1,3-Dicarboxypropyl)-L-lysine:NAD+ oxidoreductase | NADH + 2-Oxoglutarate + L-Lysine + H+ → H2O + NAD + Saccharopine | cytosol | 1.5.1.7 | - | -
rxn01991: meso-2,6-diaminoheptanedioate:NADP+ oxidoreductase (deaminating) | H2O + NADP + meso-2,6-Diaminopimelate ⇌ NADPH + NH3 + H+ + L-2-Amino-6-oxopimelate | cytosol | 1.4.1.16 | - | -
rxn02011: UDP-N-acetylmuramoyl-L-alanyl-D-glutamate:meso-2,6- | ATP + meso-2,6-Diaminopimelate + UDP-N-acetylmuramoyl-L-alanyl-D-glutamate → ADP + Phosphate + H+ + UDP-N-acetylmuramoyl-L-alanyl-D-gamma-glutamyl-meso-2-6-diaminopimelate | cytosol | 6.3.2.13 | - | -
rxn03164: UDP-N-acetylmuramoyl-L-alanyl-D-glutamyl-meso-2,6- | ATP + Ala-Ala + UDP-N-acetylmuramoyl-L-alanyl-D-gamma-glutamyl-meso-2-6-diaminopimelate → ADP + Phosphate + H+ + UDP-N-acetylmuramoyl-L-alanyl-D-glutamyl-6-carboxy-L-lysyl-D-alanyl- D-alanine | cytosol | 6.3.2.10, 6.3.2.15 | - | -
rxn07441: LL-2,6-diaminoheptanedioate:2-oxoglutarate aminotransferase | 2-Oxoglutarate + LL-2,6-Diaminopimelate → H2O + L-Glutamate + H+ + tetrahydrodipicolinate | cytosol | 2.6.1.83 | - | -
rxn02928: 2,3,4,5-Tetrahydrodipicolinate:NAD+ oxidoreductase | NAD + tetrahydrodipicolinate ⇌ NADH + H+ + Dihydrodipicolinate | cytosol | 1.3.1.26 | - | -
rxn02929: 2,3,4,5-Tetrahydrodipicolinate:NADP+ oxidoreductase | NADP + tetrahydrodipicolinate ⇌ NADPH + H+ + Dihydrodipicolinate | cytosol | 1.3.1.26 | - | -